Phenylalanine metabolism in Escherichia coli KTE36
Subsystem of AGORA2 Escherichia coli KTE36, a genome-scale metabolic model of Escherichia coli KTE36, version 2.01. It holds 29 reactions and 35 genes.

- 3-hydroxycinnamic acid + proton + Nicotinamide adenine dinucleotide - reduced + O2 -> 2,3-dihydroxicinnamic acid + Water + Nicotinamide adenine dinucleotide in the cytosol. 3-hydroxycinnamate hydroxylase (EC 1.14.13.-), encoded by WG3_RS16095.
- 2,3-dihydroxicinnamic acid + O2 -> proton + 2-hydroxy-6-ketononatrienedioate in the cytosol. 2,3-dihydroxycinnamate 1,2-dioxygenase (EC 1.13.11.16), encoded by WG3_RS16090.
- Water + 2-hydroxy-6-ketononatrienedioate -> Fumarate + proton + 2-Oxopent-4-enoate in the cytosol. 2-hydroxy-6-ketononotrienedioate hydrolase (EC 3.7.1.14), encoded by WG3_RS16085.
- Water + 2-Oxopent-4-enoate -> 4-Hydroxy-2-oxopentanoate in the cytosol. 2-oxopent-4-enoate hydratase (EC 4.2.1.80), encoded by WG3_RS16080 or WP_000160731.1.
- 4-Hydroxy-2-oxopentanoate -> Acetaldehyde + Pyruvate in the cytosol. 4-hydroxy-2-oxopentanoate aldolase (EC 4.1.3.39), encoded by (WP_001013507.1 or WG3_RS16070) or (WP_001013507.1 or WG3_RS16070).
- 3-(3-hydroxy-phenyl)propionate + proton + Nicotinamide adenine dinucleotide - reduced + O2 -> 3-(2,3-Dihydroxyphenyl)propanoate + Water + Nicotinamide adenine dinucleotide in the cytosol. 3-(3-hydroxy-phenyl)propionate hydroxylase (EC 1.14.13.-), encoded by WG3_RS16095.
- 3-(2,3-Dihydroxyphenyl)propanoate + O2 -> proton + 2-Hydroxy-6-oxonona-2,4-diene-1,9-dioate in the cytosol. 2,3-dihydroxypheylpropionate 1,2-dioxygenase (EC 1.13.11.16), encoded by WG3_RS16090.
- Water + 2-Hydroxy-6-oxonona-2,4-diene-1,9-dioate -> proton + 2-Oxopent-4-enoate + Succinate in the cytosol. 2-hydroxy-6-ketonona-2,4-dienedioic acid hydrolase (EC 3.7.1.-), encoded by WG3_RS16085.
- D-Erythrose 4-phosphate + Water + Phosphoenolpyruvate -> 2-Dehydro-3-deoxy-D-arabino-heptonate 7-phosphate + hydrogenphosphate in the cytosol. 3-deoxy-D-arabino-heptulosonate 7-phosphate synthetase (EC 4.1.2.15), encoded by (WG3_RS03740 or WG3_RS07665 or WG3_RS14185) and unknown genes.
- 2-Dehydro-3-deoxy-D-arabino-heptonate 7-phosphate -> 3-Dehydroquinate + hydrogenphosphate in the cytosol. 3-dehydroquinate synthase (EC 4.2.3.4), encoded by WP_000439850.1 or WG3_RS21930.
- 3-Dehydroquinate -> 3-Dehydroshikimate + Water in the cytosol. 3-dehydroquinate dehydratase, irreversible (EC 4.2.1.10), encoded by WG3_RS07740.
- 3-Dehydroshikimate + proton + Nicotinamide adenine dinucleotide phosphate - reduced <-> Nicotinamide adenine dinucleotide phosphate + Shikimate in the cytosol. shikimate dehydrogenase (EC 1.1.1.25), encoded by WG3_RS22380 or WG3_RS07745 or WP_000610344.1 or WG3_RS17880 or WP_000451225.1 or WP_000383469.1.
- Nicotinamide adenine dinucleotide + Shikimate <-> 3-Dehydroshikimate + proton + Nicotinamide adenine dinucleotide - reduced in the cytosol. shikimate:NAD+ 3-oxidoreductase, encoded by WP_000383469.1.
- ATP + Shikimate -> ADP + proton + Shikimate 5-phosphate in the cytosol. shikimate kinase (EC 2.7.1.71), encoded by 1169353.3.4206_1.peg or 1169353.3.691_3.peg.
- Phosphoenolpyruvate + Shikimate 5-phosphate <-> 5-O-(1-Carboxyvinyl)-3-phosphoshikimate + hydrogenphosphate in the cytosol. 3-phosphoshikimate 1-carboxyvinyltransferase (EC 2.5.1.19), encoded by 1169353.3.1567.peg.
- 5-O-(1-Carboxyvinyl)-3-phosphoshikimate -> chorismate + hydrogenphosphate in the cytosol. chorismate synthase (EC 4.2.3.5), encoded by 1169353.3.1292_9.peg.
- chorismate -> Prephenate in the cytosol. chorismate mutase (EC 5.4.99.5), encoded by 1169353.3.3284_10_13.peg or 1169353.3.3285_10_23.peg.
- L-Arogenate + 2-Oxoglutarate <-> L-glutamate + Prephenate in the cytosol. L-arogenate aminotransferase, encoded by WP_032142886.1 or WG3_RS00990.
- 2-Oxoglutarate + L-phenylalanine <-> L-glutamate + keto-phenylpyruvate in the cytosol. Phenylalanine Transaminase (EC 2.6.1.1, 2.6.1.42, 2.6.1.5, 2.6.1.57, 2.6.1.58, 2.6.1.9), encoded by 1169353.3.1591_21.peg or 1169353.3.2048_21.peg or 1169353.3.2828_20.peg or 1169353.3.3362_21.peg or 1169353.3.5134_16.peg.
- O2 + keto-phenylpyruvate -> 2-Hydroxyphenylacetate + Carbon dioxide in the cytosol. Phenylpyruvate:Oxygen Oxidoreductase (Hydroxylating, Decarboxylating) (EC 1.13.11.27), encoded by WG3_RS24220 or WG3_RS24220.
- L-Arogenate + Oxaloacetate <-> L-aspartate + Prephenate in the cytosol. L-arogenate:2-oxoglutarate aminotransferase (EC 2.6.1.57), encoded by 1169353.3.1591_21.peg or 1169353.3.2048_21.peg or 1169353.3.2828_20.peg or 1169353.3.3362_21.peg or 1169353.3.5134_16.peg.
- proton + Prephenate -> Carbon dioxide + Water + keto-phenylpyruvate in the cytosol. prephenate dehydratase (EC 4.2.1.51), encoded by 1169353.3.3284_10_13.peg.
- Nicotinamide adenine dinucleotide phosphate + Quinate <-> 3-Dehydroquinate + proton + Nicotinamide adenine dinucleotide phosphate - reduced in the cytosol. L-quinate:NADP+ 3-oxidoreductase, encoded by WP_000383469.1.
- Nicotinamide adenine dinucleotide + Quinate <-> 3-Dehydroquinate + proton + Nicotinamide adenine dinucleotide - reduced in the cytosol. Quinate:NAD+ 5-oxidoreductase, encoded by WP_000383469.1.
- proton + Melilotate + Nicotinamide adenine dinucleotide - reduced + O2 -> 3-(2,3-Dihydroxyphenyl)propanoate + Water + Nicotinamide adenine dinucleotide in the cytosol. Melilotate 3-monooxygenase (EC 1.14.13.4), encoded by WG3_RS16095.
- ATP + Coenzyme A + phenylacetate -> AMP + phenylacetyl-CoA(4-) + Diphosphate in the cytosol. Phenylacetate Coenzyme A Ligase (EC 6.2.1.30), no gene assigned.
- Water + O2 + phenylacetyl-CoA(4-) -> cis-dihydrodiol derivative of phenylacetyl-CoA in the cytosol. predicted multicomponent oxygenase/reductase subunit for phenylacetic acid degradation (EC 1.14.13.149), no gene assigned.
- Coenzyme A + cis-dihydrodiol derivative of phenylacetyl-CoA + Water -> Acetyl-CoA + 3-hydroxyadipyl-CoA in the cytosol. Beta-ketoadipyl-CoA thiolase (EC 2.3.1.16), no gene assigned.
- proton + L-phenylalanine -> Carbon dioxide + 2-phenylethanamine in the cytosol. L-Phenylalanine Carboxy-Lyase (EC 4.1.1.28, 4.1.1.53), encoded by WP_001005579.1 or WG3_RS18190.

Genes: WG3_RS16095, 1169353.3.3284_10_13.peg, 1169353.3.3285_10_23.peg, 1169353.3.1292_9.peg, WG3_RS03740, WG3_RS07665, WG3_RS14185, WG3_RS16090, WP_000439850.1, WG3_RS21930, WG3_RS07740, WG3_RS16085, WP_001013507.1, WG3_RS16070, WP_032142886.1, WG3_RS00990, 1169353.3.1591_21.peg, 1169353.3.2048_21.peg, 1169353.3.2828_20.peg, 1169353.3.3362_21.peg, 1169353.3.5134_16.peg, WG3_RS16080, WP_000160731.1, WP_001005579.1, WG3_RS18190, WG3_RS24220, 1169353.3.1567.peg, WP_000383469.1, WG3_RS22380, WG3_RS07745, WP_000610344.1, WG3_RS17880, WP_000451225.1, 1169353.3.4206_1.peg, 1169353.3.691_3.peg